Path2Models BMID000000141769: Glycine, serine and threonine metabolism
Organism: Acetobacter pasteurianus IFO 3283-32
25 reactions and 25 genes.
The model assigns no subsystems; reactions are grouped by the KEGG pathway of their KEGG reaction, so a group may be only a fragment of its pathway. Arrows are two-way because the pipeline did not curate directions.

1. ATP:L-aspartate 4-phosphotransferase, EC 2.7.2.4
   ATP + L-aspartate(1-) <-> 4-phosphonato-L-aspartic acid(2-) + ADP  (intracellular)
   Genes: APA32_11270

2. L-Aspartate-4-semialdehyde:NADP+ oxidoreductase (phosphorylating), EC 1.2.1.11
   H(+) + 4-phosphonato-L-aspartic acid(2-) + NADPH <-> L-aspartate 4-semialdehyde + NADP(+) + phosphate  (intracellular)
   Genes: APA32_00300

3. L-Homoserine:NAD+ oxidoreductase, EC 1.1.1.3
   H(+) + NADH(2-) + L-aspartate 4-semialdehyde <-> L-homoserine zwitterion + NAD(+)  (intracellular)
   Genes: APA32_21340

4. ATP:L-homoserine O-phosphotransferase, EC 2.7.1.39
   H(+) + O-phosphonato-L-homoserine(2-) + ADP <-> ATP + L-homoserine zwitterion  (intracellular)
   Genes: APA32_19760

5. L-homoserine:NADP+ oxidoreductase, EC 1.1.1.3
   H(+) + L-aspartate 4-semialdehyde + NADPH <-> L-homoserine zwitterion + NADP(+)  (intracellular)
   Genes: APA32_21340

6. D-Glycerate:NADP+ 2-oxidoreductase, EC 1.1.1.79, 1.1.1.81, 1.1.1.92
   H(+) + 3-hydroxypyruvate + NADPH <-> D-glycerate + NADP(+)  (intracellular)
   Genes: APA32_00840 or APA32_05700

7. D-Glycerate:NAD+ 2-oxidoreductase, EC 1.1.1.26, 1.1.1.29, 1.1.1.79, 1.1.1.81
   H(+) + NADH(2-) + 3-hydroxypyruvate <-> D-glycerate + NAD(+)  (intracellular)
   Genes: APA32_00840 or APA32_05700

8. 3-Phospho-D-glycerate:NAD+ 2-oxidoreductase, EC 1.1.1.95
   H(+) + NADH(2-) + 3-phospho-hydroxypyruvate <-> 3-phospho-D-glycerate + NAD(+)  (intracellular)
   Genes: APA32_11910

9. 2-Phospho-D-glycerate 2,3-phosphomutase, EC 5.4.2.1, 5.4.2.4
   3-phospho-D-glycerate <-> 2-phospho-D-glycerate  (intracellular)
   Genes: APA32_04130 or APA32_09840

10. dihydrolipoylprotein:NAD+ oxidoreductase, EC 1.8.1.4
   H(+) + NADH(2-) + lipoylprotein <-> dihydrolipoylprotein + NAD(+)  (intracellular)
   Genes: APA32_07680 or APA32_12150

11. S-aminomethyldihydrolipoylprotein:(6S)-tetrahydrofolate aminomethyltransferase (ammonia-forming), EC 2.1.2.10
   NH4(+) + dihydrolipoylprotein + (6R)-5,10-methylenetetrahydrofolate <-> (6S)-5,6,7,8-tetrahydrofolate + S(8)-aminomethyldihydrolipoylprotein  (intracellular)
   Genes: APA32_24240 or APA32_19360

12. glycine:lipoylprotein oxidoreductase (decarboxylating and acceptor-aminomethylating), EC 1.4.4.2
   CO(2) + S(8)-aminomethyldihydrolipoylprotein <-> glycine + lipoylprotein  (intracellular)
   Genes: APA32_24220

13. L-Allothreonine acetaldehyde-lyase, EC 4.1.2.48, 4.1.2.49, 4.1.2.5
   glycine + acetaldehyde <-> L-allothreonine zwitterion  (intracellular)
   Genes: APA32_03700

14. 5,10-Methylenetetrahydrofolate:glycine hydroxymethyltransferase, EC 2.1.2.1
   (6R)-5,10-methylenetetrahydrofolate + H2O + glycine <-> L-serine + (6S)-5,6,7,8-tetrahydrofolate  (intracellular)
   Genes: APA32_19360 or APA32_24240

15. O-phospho-L-serine phosphohydrolase, EC 3.1.3.2, 3.1.3.26, 3.1.3.3, 3.1.3.8
   H2O + O-phospho-L-serine <-> L-serine + phosphate  (intracellular)
   Genes: APA32_19290

16. L-serine ammonia-lyase, EC 4.2.1.13, 4.3.1.15, 4.3.1.17, 4.3.1.19
   NH4(+) + pyruvate <-> L-serine  (intracellular)
   Genes: APA32_09850

17. CDP-diacylglycerol:L-serine 3-phosphatidyltransferase, EC 2.7.8.8
   H(+) + CMP + 3-sn-phosphatidyl-L-serine <-> a CDP-diacylglycerol + L-serine  (intracellular)
   Genes: APA32_07820

18. L-serine hydro-lyase [adding 1-C-(indol-3-yl)glycerol 3-phosphate; L-tryptophan and glyceraldehyde-3-phosphate-forming], EC 4.2.1.20
   H2O + D-glyceraldehyde 3-phosphate + L-tryptophan zwitterion <-> L-serine + (1S,2R)-1-C-(indol-3-yl)glycerol 3-phosphate(2-)  (intracellular)
   Genes: APA32_03110 or APA32_03120

19. L-Serine:glyoxylate aminotransferase, EC 2.6.1.45
   L-serine + glyoxylate <-> glycine + 3-hydroxypyruvate  (intracellular)
   Genes: APA32_19360

20. L-threonine acetaldehyde-lyase (glycine-forming), EC 4.1.2.48, 4.1.2.5
   glycine + acetaldehyde <-> L-threonine zwitterion  (intracellular)
   Genes: APA32_03700

21. L-threonine ammonia-lyase (2-oxobutanoate-forming), EC 4.3.1.19
   NH4(+) + 2-oxobutanoate <-> L-threonine zwitterion  (intracellular)
   Genes: APA32_09850

22. O-phospho-L-homoserine phosphate-lyase (adding water;L-threonine-forming), EC 4.2.3.1, 4.2.99.2
   O-phosphonato-L-homoserine(2-) + H2O <-> L-threonine zwitterion + phosphate  (intracellular)
   Genes: APA32_16770

23. succinyl-CoA:glycine C-succinyltransferase (decarboxylating), EC 2.3.1.37
   H(+) + glycine + succinyl-CoA(5-) <-> CoA + CO(2) + 5-aminolevulinate  (intracellular)
   Genes: APA32_00410

24. 3-Phosphoserine:2-oxoglutarate aminotransferase, EC 2.6.1.52
   2-oxoglutarate + O-phospho-L-serine <-> 3-phospho-hydroxypyruvate + L-glutamate  (intracellular)
   Genes: APA32_00230

25. Trimethylaminoacetate:L-homosysteine S-methyltransferase, EC 2.1.1.5
   homocysteine zwitterion + betaine <-> N,N-dimethylglycine zwitterion + L-methionine zwitterion  (intracellular)
   Genes: APA32_24490 or APA32_42270

Genes: APA32_04130, APA32_09840, APA32_11910, APA32_03700, APA32_11270, APA32_00230, APA32_19290, APA32_19360, APA32_24240, APA32_09850, APA32_16770, APA32_00300, APA32_19760, APA32_24220, APA32_00410, APA32_21340, APA32_00840, APA32_05700, APA32_07680, APA32_12150, APA32_07820, APA32_03110, APA32_03120, APA32_24490, APA32_42270